Flavonoid, isoflavonoid, and polyphenol metabolism in Bacillus cereus F65185
Subsystem of AGORA2 Bacillus cereus F65185, a genome-scale metabolic model of Bacillus cereus F65185, version 2.01. It holds 36 reactions and 25 genes.

reaction | equation | compartment | EC | gene rule | PMID
S-Adenosyl-L-methionine:Anhalonidine O-methyltransferase | Anhalonidine + S-Adenosyl-L-methionine <-> S-Adenosyl-L-homocysteine + Anhalonine + H+ | cytosol | - | WP_000444386.1 or BCERE0025_RS05595 | -
S-adenosyl-L-methionine:aklanonate O-methyltransferase | Aklanonic acid + S-Adenosyl-L-methionine <-> S-Adenosyl-L-homocysteine + Aklanonic acid methyl ester | cytosol | - | WP_000444386.1 or BCERE0025_RS05595 | -
S-Adenosyl-L-methionine:zymosterol C-methyltransferase | S-Adenosyl-L-methionine + zymosterol <-> S-Adenosyl-L-homocysteine + Fecosterol + H+ | cytosol | - | BCERE0025_RS10270 or WP_000679609.1 | -
S-Adenosyl-L-methionine: Cycloartenol Methyltransferase | S-Adenosyl-L-methionine + Cycloartenol <-> 24-Methylenecycloartanol + S-Adenosyl-L-homocysteine + H+ | cytosol | - | BCERE0025_RS10270 or WP_000679609.1 | -
S-Adenosyl-L-methionine:D-cathine N-methyltransferase | S-Adenosyl-L-methionine + Cathine <-> S-Adenosyl-L-homocysteine + H+ + (+)-Pseudoephedrine | cytosol | - | BCERE0025_RS05595 or WP_000444386.1 | -
S-adenosyl-L-methionine:4-demethylpremithramycinone O-methyltransferase | 4-Demethylpremithramycinone + S-Adenosyl-L-methionine <-> S-Adenosyl-L-homocysteine + H+ + Premithramycinone | cytosol | - | BCERE0025_RS05595 or WP_000444386.1 | -
S-adenosyl-L-methionine:demethylspheroidene O-methyltransferase | S-Adenosyl-L-methionine + Hydroxyspirilloxanthin <-> S-Adenosyl-L-homocysteine + H+ + Spirilloxanthin | cytosol | - | WP_000444386.1 or BCERE0025_RS05595 | -
S-adenosyl-L-methionine:demethylspheroidene O-methyltransferase | 3,4-Dehydrorhodopin + S-Adenosyl-L-methionine <-> S-Adenosyl-L-homocysteine + Anhydrorhodovibrin + H+ | cytosol | - | BCERE0025_RS05595 or WP_000444386.1 | -
S-adenosyl-L-methionine:demethylspheroidene O-methyltransferase | S-Adenosyl-L-methionine + Demethylspheroidene <-> S-Adenosyl-L-homocysteine + H+ + Spheroidene | cytosol | - | BCERE0025_RS05595 or WP_000444386.1 | -
S-adenosyl-L-methionine:demethylspheroidene O-methyltransferase | 3,4-Dihydrorhodovibrin + S-Adenosyl-L-methionine <-> S-Adenosyl-L-homocysteine + H+ + 3,4,3,4-Tetrahydrospirilloxanthin | cytosol | - | WP_000444386.1 or BCERE0025_RS05595 | -
S-adenosyl-L-methionine:demethylspheroidene O-methyltransferase | S-Adenosyl-L-methionine + Rhodopin <-> 3,4-Dihydroanhydrorhodovibrin + S-Adenosyl-L-homocysteine + H+ | cytosol | - | WP_000444386.1 or BCERE0025_RS05595 | -
S-Adenosyl-L-methionine: Floramultine O-methyltransferase | S-Adenosyl-L-methionine + Floramultine <-> S-Adenosyl-L-homocysteine + H+ + Kreysigine | cytosol | - | WP_000444386.1 or BCERE0025_RS05595 | -
S-Adenosyl-L-methionine: 2-Hexaprenyl-6-methoxy-1,4-benzoquinone methyltransferase | 2-Hexaprenyl-6-methoxy-1,4-benzoquinone + S-Adenosyl-L-methionine <-> 2-Hexaprenyl-3-methyl-6-methoxy-1,4-benzoquinone + S-Adenosyl-L-homocysteine + H+ | cytosol | - | BCERE0025_RS05595 or WP_000444386.1 | -
S-Adenosyl-L-methionine: 2-Hexaprenyl-6-hydroxyphenol methyltransferase | 2-Hexaprenyl-6-hydroxyphenol + S-Adenosyl-L-methionine <-> 2-Hexaprenyl-6-methoxyphenol + S-Adenosyl-L-homocysteine + H+ | cytosol | - | BCERE0025_RS05595 or WP_000444386.1 | -
S-Adenosyl-L-methionine:Isoandrocymbine O-methyltransferase | S-Adenosyl-L-methionine + Isoandrocymbine <-> S-Adenosyl-L-homocysteine + H+ + O-Methylandrocymbine | cytosol | - | BCERE0025_RS05595 or WP_000444386.1 | -
S-adenosyl-L-methionine:juvenile hormone III acid O-methyltransferase | S-Adenosyl-L-methionine + Juvenile hormone III acid <-> S-Adenosyl-L-homocysteine + Juvenile hormone III | cytosol | - | BCERE0025_RS05595 or WP_000444386.1 | -
S-adenosyl-L-methionine:2-methyl-6-phytyl-1,4-benzoquinol C3-methyltransferase | 2-Methyl-6-phytylquinol + S-Adenosyl-L-methionine <-> 2,3-Dimethyl-5-phytylquinol + S-Adenosyl-L-homocysteine + H+ | cytosol | - | WP_000444386.1 or BCERE0025_RS05595 | -
S-adenosyl-L-methionine:16-methoxy-2,3-dihydro-3-hydroxytabersonine N-methyltransferase | 16-Methoxy-2,3-dihydro-3-hydroxytabersonine + S-Adenosyl-L-methionine <-> S-Adenosyl-L-homocysteine + Deacetoxyvindoline + H+ | cytosol | - | BCERE0025_RS07390 or WP_000851108.1 | -
S-Adenosyl-L-methionine:norephedrine N-methyltransferase | S-Adenosyl-L-methionine + Norephedrine <-> S-Adenosyl-L-homocysteine + Ephedrine + H+ | cytosol | - | BCERE0025_RS05595 or WP_000444386.1 | -
S-adenosyl-L-methionine:nogalonic-acid O-methyltransferase | S-Adenosyl-L-methionine + Nogalonic acid <-> S-Adenosyl-L-homocysteine + Nogalonic acid methyl ester | cytosol | - | BCERE0025_RS05595 or WP_000444386.1 | -
Deoxylimonate A-ring-lactonohydrolase | Deoxylimonate + H2O <-> Deoxylimononic acid D-ring-lactone + H+ | cytosol | - | BCERE0025_RS22570 or BCERE0025_RS08660 | -
Gamma-Coniceine reductase | gamma-Coniceine + NADPH <-> Coniine + NADP+ | cytosol | - | WP_000259555.1 | -
hydroxycinnamoyl-CoA:anthocyanidin 3,5-diglucoside 5-O-glucoside-6-O-hydroxycinnamoyltransferase | Caffeoyl-CoA + Pelargonidin 3,5-di-beta-D-glucoside <-> CoA + H+ + Pelargonidin 3-glucoside 5-caffeoylglucoside | cytosol | - | BCERE0025_RS00200 | -
hydroxycinnamoyl-CoA:anthocyanidin 3,5-diglucoside 5-O-glucoside-6-O-hydroxycinnamoyltransferase | Caffeoyl-CoA + Delphinidin 3,5-diglucoside <-> CoA + Delphinidin 3-glucoside 5-caffoyl-glucoside + H+ | cytosol | - | BCERE0025_RS00200 | -
hydroxycinnamoyl-CoA:anthocyanidin 3,5-diglucoside 5-O-glucoside-6-O-hydroxycinnamoyltransferase | 4-coumaroyl-CoA(4-) + Pelargonidin 3,5-di-beta-D-glucoside <-> Pelargonidin 3-O-beta-D-glucoside 5-O-(6-coumaroyl-beta-D-glucoside) + CoA | cytosol | - | BCERE0025_RS00200 | -
hydroxycinnamoyl-CoA:anthocyanidin 3,5-diglucoside 5-O-glucoside-6-O-hydroxycinnamoyltransferase | 4-coumaroyl-CoA(4-) + Delphinidin 3,5-diglucoside <-> Delphinidin 3-O-beta-D-glucoside 5-O-(6-coumaroyl-beta-D-glucoside) + CoA | cytosol | - | BCERE0025_RS00200 | -
hydroxycinnamoyl-CoA:anthocyanidin 3,5-diglucoside 5-O-glucoside-6-O-hydroxycinnamoyltransferase | Caffeoyl-CoA + Cyanin <-> Cyanidin 3-glucoside 5-caffeoylglucoside + CoA + H+ | cytosol | - | BCERE0025_RS00200 | -
hydroxycinnamoyl-CoA:anthocyanidin 3,5-diglucoside 5-O-glucoside-6-O-hydroxycinnamoyltransferase | 4-coumaroyl-CoA(4-) + Cyanin <-> Cyanidin 3-O-beta-D-glucoside 5-O-(6-coumaroyl-beta-D-glucoside) + CoA | cytosol | - | BCERE0025_RS00200 | -
Kievitone-hydrate hydro-lyase | Kievitone hydrate <-> H2O + Kievitone | cytosol | - | BCERE0025_RS16605 | -
(R)-mandelate:NAD+ 2-oxidoreductase | NAD+ + (R)-Mandelate <-> Benzoylformate + H+ + NADH | cytosol | - | BCERE0025_RS11090 or WP_000591702.1 or WP_000414851.1 or BCERE0025_RS18100 | -
(R)-(+)-Citronellal:NAD+ Oxidoreductase | H2O + NAD+ + (R)-(+)-Citronellal <-> Citronellate + 2 H+ + NADH | cytosol | - | BCERE0025_RS18100 or BCERE0025_RS11090 or WP_000414851.1 or WP_000591702.1 | -
(S)-(-)-Citronellal:NAD+ Oxidoreductase | H2O + NAD+ + (S)-3,7-Dimethyloct-6-enal <-> Citronellate + 2 H+ + NADH | cytosol | - | BCERE0025_RS18100 or BCERE0025_RS11090 or WP_000414851.1 or WP_000591702.1 | -
thiomorpholine-3-carboxylate:NADP+ 5,6-oxidoreductase | NADP+ + Thiomorpholine 3-carboxylate <-> 3,4-Dehydrothiomorpholine-3-carboxylate + H+ + NADPH | cytosol | - | WP_000821815.1 | -
thiomorpholine-3-carboxylate:NAD+ 5,6-oxidoreductase | NAD+ + Thiomorpholine 3-carboxylate <-> 3,4-Dehydrothiomorpholine-3-carboxylate + H+ + NADH | cytosol | - | WP_000821815.1 | -
violaxanthin-neoxanthin isomerase (epoxide-opening) | Violaxanthin <-> Neoxanthin | cytosol | - | WP_000109177.1 or WP_000871154.1 or WP_000208266.1 or WP_000721050.1 or WP_001042056.1 or WP_000703098.1 or BCERE0025_RS11360 or WP_001166477.1 or WP_000134945.1 | -
violaxanthin-neoxanthin isomerase (epoxide-opening) | 9-cis-Neoxanthin <-> 9-cis-Violaxanthin | cytosol | - | WP_001166477.1 or BCERE0025_RS11360 or WP_000134945.1 or WP_000703098.1 or WP_000208266.1 or WP_001042056.1 or WP_000721050.1 or WP_000871154.1 or WP_000109177.1 | -